One subsystem of The Consensus Genome-Scale Metabolic Model of Yeast (hongzhonglu/digital_cell_course), a genome-scale metabolic model of Saccharomyces cerevisiae S288C: 6 reactions.

- H2O [cytoplasm] ⇌ H2O [Golgi membrane]. H2O transport, cytoplasm-Golgi membrane, no gene assigned.
- phosphate [cytoplasm] ⇌ phosphate [Golgi membrane]. phosphate transport, cytoplasm-Golgi membrane, no gene assigned.
- H+ [cytoplasm] ⇌ H+ [Golgi membrane]. H+ transport, cytoplasm-Golgi membrane, no gene assigned.
- carbon dioxide [cytoplasm] ⇌ carbon dioxide [Golgi membrane]. carbon dioxide transport, cytoplasm-Golgi membrane, no gene assigned.
- ATP [cytoplasm] ⇌ ATP [Golgi membrane]. ATP transport, cytoplasm-Golgi membrane, no gene assigned.
- ADP [cytoplasm] ⇌ ADP [Golgi membrane]. ADP transport, cytoplasm-Golgi membrane, no gene assigned.

Subsystem: Transport [c, gm]